One subsystem of Lactobacillus reuteri strain 117r (Tjmoutinho/Lactobacillus), a genome-scale metabolic model of Limosilactobacillus reuteri: 4 reactions and 5 genes.
The model file names no subsystems; reactions are grouped by the subsystem or pathway that their identifiers have in BiGG, VMH, KEGG or MetaCyc, so a group may be only a fragment of its pathway.

- Palmitoyl-CoA + Retinol <=> CoA + Retinol palmitate in the cytosol. Palmitoyl-CoA:retinol O-acyltransferase (EC 2.3.1.76), encoded by 1598_._324_._peg_._657.
- Retinol + Acyl-CoA <=> CoA + H+ + Retinyl ester in the cytosol. Acyl-CoA:retinol O-acyltransferase (EC 2.3.1.76), encoded by 1598_._324_._peg_._657.
- NAD + Retinol <=> NADH + H+ + Retinal in the cytosol. Retinol:NAD+ oxidoreductase (EC 1.1.1.1, 1.1.1.105), encoded by 1598_._324_._peg_._2215 or 1598_._324_._peg_._2254 or 1598_._324_._peg_._838 or 1598_._324_._peg_._86.
- Palmitoyl-CoA + 11-cis-Retinol <=> CoA + 11-cis-Retinyl palmitate in the cytosol. Palmitoyl-CoA:retinol O-acyltransferase (EC 2.3.1.76), encoded by 1598_._324_._peg_._657.

Genes: 1598_._324_._peg_._657, 1598_._324_._peg_._2215, 1598_._324_._peg_._2254, 1598_._324_._peg_._838, 1598_._324_._peg_._86

Subsystem: Retinol metabolism